Squalene and cholesterol synthesis in Streptococcus oralis SK313
Subsystem of AGORA2 Streptococcus oralis SK313, a genome-scale metabolic model of Streptococcus oralis SK313, version 2.01. It holds 4 reactions and 6 genes.

- (R)-5-Diphosphomevalonate + ATP => ADP + CO2 + Isopentenyl diphosphate + phosphate in the cytosol. Diphosphomevalonate Decarboxylase, Cytosol, encoded by Streptococcus_oralis_SK313__.RAST.CDS.1415 or Streptococcus_oralis_SK313__.RAST.CDS.1416 or Streptococcus_oralis_SK313__.RAST.CDS.1417.
- Isopentenyl diphosphate <=> Dimethylallyl diphosphate in the cytosol. Isopentenyl-Diphosphate D-Isomerase (EC 5.3.3.2), encoded by Streptococcus_oralis_SK313__.RAST.CDS.1414.
- CoA + H+ + Hydroxymethylglutaryl-CoA <=> Acetoacetyl-CoA + Acetyl-CoA + H2O in the cytosol. Hydroxymethylglutaryl CoA synthase (EC 2.3.3.10), encoded by Streptococcus_oralis_SK313__.RAST.CDS.1326.
- ATP + (R)-mevalonate => (R)-5-phosphonatomevalonate(3-) + ADP + H+ in the cytosol. Mevalonate Kinase (ATP) Cytosol, encoded by Streptococcus_oralis_SK313__.RAST.CDS.1418.